One subsystem of AGORA2 Pseudomonas fluorescens Q8r1 96, a genome-scale metabolic model of Pseudomonas fluorescens Q8r1 96, version 2.01: 19 reactions and 39 genes.
Reactions are grouped by the subsystem they have in other AGORA2 strains.

1. 3-hydroxycinnamate hydroxylase, EC 1.14.13.-
   3-hydroxycinnamic acid + H+ + NADH + O2 -> 2,3-dihydroxicinnamic acid + H2O + NAD+  (cytoplasm)
   Genes: PFLQ8_RS16680 or PFLQ8_RS10265

2. 3-(3-hydroxy-phenyl)propionate hydroxylase, EC 1.14.13.-
   3-(3-hydroxy-phenyl)propionate + H+ + NADH + O2 -> 3-(2,3-Dihydroxyphenyl)propanoate + H2O + NAD+  (cytoplasm)
   Genes: PFLQ8_RS16680 or PFLQ8_RS10265

3. L-Arogenate hydro-lyase, EC 4.2.1.51
   L-Arogenate + H+ -> CO2 + H2O + L-phenylalanine  (cytoplasm)
   Genes: 1038923.3.2739_14.peg

4. L-Phenylalanine,tetrahydrobiopterin:oxygen oxidoreductase, EC 1.14.16.1
   O2 + L-phenylalanine + 5,6,7,8-tetrahydrobiopterin -> 6,7-dihydrobiopterin + H2O + L-tyrosine  (cytoplasm)
   Genes: PFLQ8_RS20845

5. Phenylalanine Transaminase, EC 2.6.1.1, 2.6.1.42, 2.6.1.5, 2.6.1.57, 2.6.1.58, 2.6.1.9
   2-Oxoglutarate + L-phenylalanine <-> L-glutamate + keto-phenylpyruvate  (cytoplasm)
   Genes: 1038923.3.1491_21.peg or 1038923.3.1596_17.peg or 1038923.3.1676_21.peg or 1038923.3.2005_21.peg or 1038923.3.3194_21.peg or 1038923.3.3244_21.peg or 1038923.3.3415_21.peg or 1038923.3.3870_16.peg or 1038923.3.4021_21.peg or 1038923.3.4109_21.peg or 1038923.3.4113_21.peg or 1038923.3.4193_21.peg or 1038923.3.4731_21.peg or 1038923.3.4877_21.peg or 1038923.3.5635_21.peg or 1038923.3.5701_21.peg or 1038923.3.897_20.peg or 1038923.3.967_21.peg

6. Phenylpyruvate:Oxygen Oxidoreductase (Hydroxylating, Decarboxylating), EC 1.13.11.27
   O2 + keto-phenylpyruvate -> 2-Hydroxyphenylacetate + CO2  (cytoplasm)
   Genes: PFLQ8_RS03855 or PFLQ8_RS11430

7. L-Phenylalanine, Tetrahydrobiopterin:Oxygen Oxidoreductase (4-Hydroxylating)
   O2 + L-phenylalanine + 5,6,7,8-tetrahydrobiopterin -> 4a-hydroxytetrahydrobiopterin + L-tyrosine  (cytoplasm)
   Genes: PFLQ8_RS20845

8. 3-deoxy-D-arabino-heptulosonate 7-phosphate synthetase, EC 4.1.2.15
   D-Erythrose 4-phosphate + H2O + Phosphoenolpyruvate -> 2-Dehydro-3-deoxy-D-arabino-heptonate 7-phosphate + phosphate  (cytoplasm)
   Genes: (PFLQ8_RS17905 or PFLQ8_RS20045) and PFLQ8_RS19965 and unknown gene

9. 3-dehydroquinate synthase, EC 4.2.3.4
   2-Dehydro-3-deoxy-D-arabino-heptonate 7-phosphate -> 3-Dehydroquinate + phosphate  (cytoplasm)
   Genes: PFLQ8_RS16160 or PFLQ8_RS25955

10. 3-dehydroquinate dehydratase, irreversible, EC 4.2.1.10
   3-Dehydroquinate -> 3-Dehydroshikimate + H2O  (cytoplasm)
   Genes: PFLQ8_RS24885 or PFLQ8_RS03870

11. shikimate dehydrogenase, EC 1.1.1.25
   3-Dehydroshikimate + H+ + NADPH <-> NADP+ + Shikimate  (cytoplasm)
   Genes: PFLQ8_RS27785 or PFLQ8_RS03865 or PFLQ8_RS18840

12. shikimate kinase, EC 2.7.1.71
   ATP + Shikimate -> ADP + H+ + Shikimate 5-phosphate  (cytoplasm)
   Genes: 1038923.3.452_1.peg

13. 3-phosphoshikimate 1-carboxyvinyltransferase, EC 2.5.1.19
   Phosphoenolpyruvate + Shikimate 5-phosphate <-> 5-O-(1-Carboxyvinyl)-3-phosphoshikimate + phosphate  (cytoplasm)
   Genes: 1038923.3.1597_23.peg

14. chorismate synthase, EC 4.2.3.5
   5-O-(1-Carboxyvinyl)-3-phosphoshikimate -> chorismate + phosphate  (cytoplasm)
   Genes: 1038923.3.4183_9.peg

15. chorismate mutase, EC 5.4.99.5
   chorismate -> Prephenate  (cytoplasm)
   Genes: 1038923.3.1595_10_13.peg

16. L-arogenate:2-oxoglutarate aminotransferase, EC 2.6.1.57
   L-Arogenate + Oxaloacetate <-> L-aspartate + Prephenate  (cytoplasm)
   Genes: 1038923.3.1491_21.peg or 1038923.3.1596_17.peg or 1038923.3.1676_21.peg or 1038923.3.2005_21.peg or 1038923.3.3194_21.peg or 1038923.3.3244_21.peg or 1038923.3.3415_21.peg or 1038923.3.3870_16.peg or 1038923.3.4021_21.peg or 1038923.3.4109_21.peg or 1038923.3.4113_21.peg or 1038923.3.4193_21.peg or 1038923.3.4731_21.peg or 1038923.3.4877_21.peg or 1038923.3.5635_21.peg or 1038923.3.5701_21.peg or 1038923.3.897_20.peg or 1038923.3.967_21.peg

17. prephenate dehydratase, EC 4.2.1.51
   H+ + Prephenate -> CO2 + H2O + keto-phenylpyruvate  (cytoplasm)
   Genes: 1038923.3.1595_10_13.peg or 1038923.3.2739_14.peg

18. Melilotate 3-monooxygenase, EC 1.14.13.4
   H+ + Melilotate + NADH + O2 -> 3-(2,3-Dihydroxyphenyl)propanoate + H2O + NAD+  (cytoplasm)
   Genes: PFLQ8_RS10265 or PFLQ8_RS16680

19. 2-oxopent-4-enoate hydratase, EC 4.2.1.80
   H2O + 2-Oxopent-4-enoate -> 4-Hydroxy-2-oxopentanoate  (cytoplasm)
   Genes: PFLQ8_RS16675

Subsystem: Phenylalanine metabolism